One subsystem of KBase model GCF_000192745.1, a genome-scale metabolic model of Polymorphum gilvum SL003B-26A1: 9 reactions and 13 genes.
The model file names no subsystems; reactions are grouped by the subsystem or pathway that their identifiers have in BiGG, VMH, KEGG or MetaCyc, so a group may be only a fragment of its pathway.

reaction | equation | compartment | EC | gene rule | PMID
CDPglucose 4,6-hydro-lyase | CDP-glucose -> H2O + CDP-4-dehydro-6-deoxy-D-glucose | cytosol | 4.2.1.45 | SL003B_RS21560 | -
phosphoenolpyruvate:N-acetyl-D-mannosamine C-(1-carboxyvinyl)transferase (phosphate-hydrolysing, 2-carboxy-2-oxoethyl-forming) | H2O + Phosphoenolpyruvate + N-Acetyl-D-mannosamine -> Phosphate + Neu5Ac | cytosol | 2.5.1.56, 4.1.3.19 | SL003B_RS13950 | -
UDP-6-sulfo-6-deoxyglucose sulfohydrolase | UDP-glucose + Sulfite <-> H2O + UDP-6-sulfoquinovose | cytosol | 3.13.1.1 | SL003B_RS09060 | -
UDP-N-acetylmuramate:NADP+ oxidoreductase | NADP + UDP-MurNAc <-> NADPH + H+ + UDP-N-acetylglucosamine enolpyruvate | cytosol | 1.1.1.158, 1.3.1.98 | SL003B_RS06830 | -
Phosphoenolpyruvate:UDP-N-acetyl-D-glucosamine 1-carboxyvinyl-transferase | UDP-N-acetylglucosamine + Phosphoenolpyruvate <-> Phosphate + UDP-N-acetylglucosamine enolpyruvate | cytosol | 2.5.1.7 | SL003B_RS15670 | -
Acetyl-CoA:D-glucosamine-1-phosphate N-acetyltransferase | Acetyl-CoA + D-Glucosamine1-phosphate -> CoA + H+ + N-Acetyl-D-glucosamine1-phosphate | cytosol | 2.3.1.157 | SL003B_RS11775 | -
UTP:N-acetyl-alpha-D-glucosamine-1-phosphate uridylyltransferase | UTP + N-Acetyl-D-glucosamine1-phosphate <-> PPi + UDP-N-acetylglucosamine | cytosol | 2.7.7.23 | SL003B_RS11775 | -
UDP-N-acetyl-D-glucosamine 4-epimerase | UDP-N-acetylglucosamine <-> UDP-N-acetyl-D-galactosamine | cytosol | 5.1.3.2, 5.1.3.7 | SL003B_RS15280 and SL003B_RS15335 and SL003B_RS09070 and SL003B_RS12875 and SL003B_RS03790 | -
D-Glucosamine 1-phosphate 1,6-phosphomutase | D-Glucosamine1-phosphate <-> D-Glucosamine phosphate | cytosol | 5.4.2.10 | SL003B_RS04695 and SL003B_RS18545 | -

Subsystem: Amino sugar and nucleotide sugar metabolism